agita_genomic (mishakula-group/Dechloromonas_agitata_GSM): propanoyl CoA degradation I
Organism: an organism or community that the file does not name
3 reactions and 4 genes.

1. (R)-Methylmalonyl-CoA CoA-carbonylmutase (MMM2), EC 5.4.99.2
   L-methylmalonyl-CoA-c0 ⇌ Succinyl-CoA-c0  (cytosol)
   Genes: NZ_KI912532_1_1102916_1105012
   KEGG R00833; MetaNetX MNXR101661

2. Propanoyl-CoA:carbon-dioxide ligase (ADP-forming) (PPCOAC), EC 6.4.1.3
   ATP-c0 + H2CO3-c0 + Propionyl-CoA-c0 → Phosphate-c0 + H+-c0 + ADP-c0 + D-methylmalonyl-CoA-c0  (cytosol)
   Genes: (NZ_KI912532_1_1106029_1107603 or NZ_KI912532_1_789041_790645) and NZ_KI912532_1_1107628_1109628
   KEGG R01859; MetaNetX MNXR103100

3. Methylmalonyl-CoA epimerase (MME), EC 5.1.99.1
   L-methylmalonyl-CoA-c0 ⇌ D-methylmalonyl-CoA-c0  (cytosol)
   KEGG R02765; MetaNetX MNXR101657

Genes: NZ_KI912532_1_1102916_1105012, NZ_KI912532_1_1106029_1107603, NZ_KI912532_1_789041_790645, NZ_KI912532_1_1107628_1109628